Core_model_1_0_0_alpha (Subasree514/Flux_Simulations): genome-scale metabolic model of an organism or community that the file does not name
File alpha_day_test.mat in the GitHub repository Subasree514/Flux_Simulations.

The model has 850 reactions, 727 metabolites and 0 genes. Metabolites by compartment: compartment p 277, cytosol 234, mitochondrion 106, compartment x 45, vacuole 35, extracellular space 14, endoplasmic reticulum 6, mc 4, mi 4, compartment i 1, compartment l 1.
The model file names no subsystems; reactions are grouped by the subsystem or pathway that their identifiers have in BiGG, VMH, KEGG or MetaCyc, so a group may be only a fragment of its pathway.

Subsystems (reactions, genes):
- Reactions with no subsystem: 549, 0
- Transport: 286, 0
- Exchange and demand reactions: 15, 0

Biomass reaction AraCoreBiomass: 0.0963597 4-AMINO-BUTYRATE [cytosol] + 0.88 CAII [vacuole] + 5.24035 CELLULOSE [cytosol] + 0.263721 Citrate [cytosol] + 0.00569181 Fumarate [cytosol] + 0.348854 L-Glutamine [cytosol] + 0.317162 L-Glutamate [cytosol] + 0.352527 GLYCEROL-3P [cytosol] + 1.8 KI [vacuole] + 0.455158 L-ALPHA-ALANINE [cytosol] + 0.0936481 L-ASPARTATE [cytosol] + 0.429659 L-Malate [cytosol] + 0.58 MGII [vacuole] + 0.771152 Palmitate [cytosol] + 0.737378 STARCH [compartment p] + 0.140571 Sucrose [cytosol] + 0.066457 Succinate [cytosol] + 1.13494 XYLAN [cytosol] + 0.45611 pALA [cytosol] + 0.248709 pARG [cytosol] + 0.244231 pASN [cytosol] + 0.244231 pASP [cytosol] + 0.29439 pGLN [cytosol] + 0.29439 pGLU [cytosol] + 0.206566 pGLY [cytosol] + 0.0787758 pHIS [cytosol] + 0.164931 pILE [cytosol] + 0.359404 pLEU [cytosol] + 0.256442 pLYS [cytosol] + 0.108684 pMET [cytosol] + 0.237379 pPHE [cytosol] + 0.364526 pSER [cytosol] + 0.206566 pTHR [cytosol] + 0.165404 pTYR [cytosol] + 0.312042 pVAL [cytosol] =>